Pentose and glucuronate interconversions in Clostridium difficile NAP07
Subsystem of AGORA 1.03 Clostridium difficile NAP07, a genome-scale metabolic model of Clostridium difficile NAP07. It holds 6 reactions and 11 genes.

- D-ribulose 5-phosphate(2-) <=> D-Arabinose 5-phosphate in the cytosol. arabinose-5-phosphate isomerase (EC 5.3.1.13), encoded by 525258.3.peg.694.
- D-Altronate => 2-Dehydro-3-deoxy-D-gluconate + H2O in the cytosol. altronate hydrolase (EC 4.2.1.7), encoded by (525258.3.peg.1122 and 525258.3.peg.1123) or (525258.3.peg.1194 and 525258.3.peg.1195).
- L-Ribulose 5-phosphate <=> L-Xylulose 5-phosphate in the cytosol. L-ribulose-5-phosphate 3-epimerase, encoded by 525258.3.peg.1017 or 525258.3.peg.1466 or 525258.3.peg.1759.
- L-Ribulose 5-phosphate <=> D-xylulose 5-phosphate(2-) in the cytosol. L-ribulose-phosphate 4-epimerase (EC 5.1.3.4), encoded by 525258.3.peg.1791.
- H2O + 2 NAD+ + UDPglucose <=> 3 H+ + 2 NADH + UDP-D-glucuronate in the cytosol. UDPglucoseNAD+ oxidoreductase, encoded by 525258.3.peg.1292.
- aldehydo-D-xylose <=> D-xylulose in the cytosol. xylose isomerase (EC 5.3.1.5), encoded by 525258.3.peg.1065.

Genes: 525258.3.peg.694, 525258.3.peg.1122, 525258.3.peg.1123, 525258.3.peg.1194, 525258.3.peg.1195, 525258.3.peg.1017, 525258.3.peg.1466, 525258.3.peg.1759, 525258.3.peg.1791, 525258.3.peg.1292, 525258.3.peg.1065